Methylglyoxal Metabolism in Achromobacter xylosoxidans
Subsystem of Achromobacter xylosoxidans GCA_040438975.1 (cristalzucsd/Achromobacter_xylosoxidans), a genome-scale metabolic model of Achromobacter xylosoxidans. It holds 6 reactions and 8 genes.
The model file names no subsystems; reactions are grouped by the subsystem or pathway that their identifiers have in BiGG, VMH, KEGG or MetaCyc, so a group may be only a fragment of its pathway.

- Dihydroxyacetone phosphate -> Phosphate + Methylglyoxal in the cytoplasm. Methylglyoxal synthase (EC 4.2.3.3), encoded by G_XCG88861__46__1.
- Reduced glutathione + Methylglyoxal -> (R)-S-Lactoylglutathione in the cytoplasm. Lactoylglutathione lyase (EC 4.4.1.5), encoded by G_XCG92097__46__1.
- (R)-S-Lactoylglutathione + H2O -> H+ + Reduced glutathione + D-Lactate in the cytoplasm. Hydroxyacylglutathione hydrolase (EC 3.1.2.6), encoded by G_XCG91946__46__1.
- H+ + Methylglyoxal + NADPH -> NADP+ + Acetol cytosol in the cytoplasm. Aldose reductase (methylglyoxal) (EC 1.1.1.-), encoded by G_XCG90283__46__1 or G_XCG93206__46__1 or G_XCG89789__46__1.
- H+ + Methylglyoxal + NADH -> NAD+ + D-Lactaldehyde in the cytoplasm. D-Lactaldehyde:NAD+ 1-oxidoreductase (EC 1.1.1.79, 1.1.1.78), encoded by G_XCG89304__46__1.
- H+ + Methylglyoxal + NADH -> NAD+ + Acetol cytosol in the cytoplasm. Aldose reductase (methylglyoxal) (nadh), encoded by G_XCG90089__46__1.